Path2Models BMID000000141247: Linoleic acid metabolism
Organism: Cupriavidus necator (strain ATCC 17699 / H16 / DSM 428 / Stanier 337)
1 reaction and 1 gene.
The model assigns no subsystems; reactions are grouped by the KEGG pathway of their KEGG reaction, so a group may be only a fragment of its pathway. Arrows are two-way because the pipeline did not curate directions.

1. Linoleoyl-CoA,hydrogen-donor:oxygen oxidoreductase (MNXR60361_i), EC 1.14.19.-, 1.14.19.3
   2 H2O + gamma-linolenate + an oxidized electron acceptor <-> AH2 + linoleate + dioxygen  (intracellular)
   Genes: MetaCyc_GJUJ_1009_MONOMER